# Cardiolipin Biosynthesis CL(18:1(11Z)/18:0/22:6(4Z,7Z,10Z,13Z,16Z,19Z)/18:0) (SMP0070431, PW071447)

Organism: Mus musculus
Category: Metabolic
Propagated by homology from PW029412

## Summary
Cardiolipin (CL) is an important component of the inner mitochondrial membrane where it constitutes about 20% of the total lipid composition. It is essential for the optimal function of numerous enzymes that are involved in mitochondrial energy metabolism (Wikipedia). Cardiolipin biosynthesis occurs mainly in the mitochondria, but there also exists an alternative synthesis route for CDP-diacylglycerol that takes place in the endoplasmic reticulum. This second route may supplement this pathway. All membrane-localized enzymes are coloured dark green in the image. First, dihydroxyacetone phosphate (or glycerone phosphate) from glycolysis is used by the cytosolic enzyme glycerol-3-phosphate dehydrogenase [NAD(+)] to synthesize sn-glycerol 3-phosphate. Second, the mitochondrial outer membrane enzyme glycerol-3-phosphate acyltransferase esterifies an acyl-group to the sn-1 position of sn-glycerol 3-phosphate to form 1-acyl-sn-glycerol 3-phosphate (lysophosphatidic acid or LPA). Third, the enzyme 1-acyl-sn-glycerol-3-phosphate acyltransferase converts LPA into phosphatidic acid (PA or 1,2-diacyl-sn-glycerol 3-phosphate) by esterifying an acyl-group to the sn-2 position of the glycerol backbone. PA is then transferred to the inner mitochondrial membrane to continue cardiolipin synthesis. Fourth, magnesium-dependent phosphatidate cytidylyltransferase catalyzes the conversion of PA into CDP-diacylglycerol. Fifth, CDP-diacylglycerol--glycerol-3-phosphate 3-phosphatidyltransferase synthesizes phosphatidylglycerophosphate (PGP). Sixth, phosphatidylglycerophosphatase and protein-tyrosine phosphatase dephosphorylates PGP to form phosphatidylglycerol (PG). Last, cardiolipin synthase catalyzes the synthesis of cardiolipin by transferring a phosphatidyl group from a second CDP-diacylglycerol to PG. It requires a divalent metal cation cofactor.

## Proteins
Glycerol-3-phosphate acyltransferase 1, mitochondrial (Gpam, Q61586); Phosphatidylglycerophosphatase and protein-tyrosine phosphatase 1 (Ptpmt1, Q66GT5); CDP-diacylglycerol--glycerol-3-phosphate 3-phosphatidyltransferase, mitochondrial (Pgs1, Q8BHF7); Phosphatidate cytidylyltransferase 2 (Cds2, Q99L43); 1-acyl-sn-glycerol-3-phosphate acyltransferase epsilon (Agpat5, Q9D1E8); Cardiolipin synthase (CMP-forming) (Crls1, Q80ZM8); Glycerol-3-phosphate dehydrogenase [NAD(+)], cytoplasmic (Gpd1, P13707)

## Metabolites
CDP-DG(18:1(11Z)/18:0); CDP-DG(22:6(4Z,7Z,10Z,13Z,16Z,19Z)/18:0); CL(18:1(11Z)/18:0/22:6(4Z,7Z,10Z,13Z,16Z,19Z)/18:0); Coenzyme A; Cytidine monophosphate; Cytidine triphosphate; Dihydroxyacetone phosphate; Glycerol 3-phosphate; Hydrogen Ion; LPA(18:1(11Z)/0:0); NAD; NADH; PA(18:1(11Z)/18:0); PG(18:1(11Z)/18:0); PGP(18:1(11Z)/18:0); Phosphate; Pyrophosphate; Stearoyl-CoA; Water; cis-Vaccenoyl-CoA

## Steps
1. NADH + Dihydroxyacetone phosphate + Hydrogen Ion => NAD + Glycerol 3-phosphate; enzyme: Glycerol-3-phosphate dehydrogenase [NAD(+)], cytoplasmic (Gpd1)
2. Glycerol 3-phosphate + cis-Vaccenoyl-CoA => Coenzyme A + LPA(18:1(11Z)/0:0); enzyme: Glycerol-3-phosphate acyltransferase 1, mitochondrial (Gpam)
3. Stearoyl-CoA + LPA(18:1(11Z)/0:0) => Coenzyme A + PA(18:1(11Z)/18:0); enzyme: 1-acyl-sn-glycerol-3-phosphate acyltransferase epsilon (Agpat5)
4. Transport: PA(18:1(11Z)/18:0) [Mitochondrial Outer Membrane] => PA(18:1(11Z)/18:0) [Mitochondrial Inner Membrane]
5. Cytidine triphosphate + PA(18:1(11Z)/18:0) => CDP-DG(18:1(11Z)/18:0) + Pyrophosphate; enzyme: Phosphatidate cytidylyltransferase 2 (Cds2); EC 2.7.7.41
6. CDP-DG(18:1(11Z)/18:0) + Glycerol 3-phosphate => Cytidine monophosphate + PGP(18:1(11Z)/18:0); enzyme: CDP-diacylglycerol--glycerol-3-phosphate 3-phosphatidyltransferase, mitochondrial (Pgs1); EC 2.7.8.5
7. Water + PGP(18:1(11Z)/18:0) => Phosphate + PG(18:1(11Z)/18:0); enzyme: Phosphatidylglycerophosphatase and protein-tyrosine phosphatase 1 (Ptpmt1)
8. PG(18:1(11Z)/18:0) + CDP-DG(22:6(4Z,7Z,10Z,13Z,16Z,19Z)/18:0) => Cytidine monophosphate + CL(18:1(11Z)/18:0/22:6(4Z,7Z,10Z,13Z,16Z,19Z)/18:0); enzyme: Cardiolipin synthase (CMP-forming) (Crls1)

## Linked pathways
Glycolysis via Dihydroxyacetone phosphate

## References
PMID 22409430